One subsystem of AGORA2 Staphylococcus aureus M0823, a genome-scale metabolic model of Staphylococcus aureus M0823, version 2.01: 6 reactions and 5 genes.

1. Dimethylallyltranstransferase, EC 2.5.1.1
   Dimethylallyl diphosphate + Isopentenyl diphosphate → Geranyl diphosphate + Diphosphate  (cytosol)
   Genes: unknown gene and U3K_RS12020 and unknown genes

2. Geranyltranstransferase, EC 2.5.1.10
   Geranyl diphosphate + Isopentenyl diphosphate → Farnesyl diphosphate + Diphosphate  (cytosol)
   Genes: unknown gene and U3K_RS12020 and unknown genes

3. farnesyl-diphosphate:farnesyl-diphosphate farnesyltransferase (4,4-diapophytoene forming)
   2 Farnesyl diphosphate → Dehydrosqualene + 2 Diphosphate  (cytosol)
   Genes: U3K_RS17260

4. Farnesyltranstransferase, EC 2.5.1.29
   Farnesyl diphosphate + Isopentenyl diphosphate → 2-trans,6-trans,10-trans-geranylgeranyl diphosphate(3-) + Diphosphate  (cytosol)
   Genes: U3K_RS11515 or U3K_RS11525

5. Farnesyltranstransferase (Trans, Trans, Cis-Geranylgeranyl Diphosphate-Generating), EC 2.5.1.-
   Farnesyl diphosphate + Isopentenyl diphosphate → Diphosphate + trans,trans,cis-Geranylgeranyl diphosphate  (cytosol)
   Genes: U3K_RS10490

6. (R)-Mevalonate:NADP+ Oxidoreductase (Coa Acylating), EC 1.1.1.34
   CoA + (R)-mevalonate + 2 NADP+ ⇌ 2 H+ + Hydroxymethylglutaryl-CoA + 2 NADPH  (cytosol)

Genes: U3K_RS12020, U3K_RS17260, U3K_RS11515, U3K_RS11525, U3K_RS10490

Subsystem: Cholesterol metabolism